One subsystem of KBase model GCF_000818035.1, a genome-scale metabolic model of Neisseria elongata subsp. glycolytica ATCC 29315: 8 reactions and 5 genes.
The model file names no subsystems; reactions are grouped by the subsystem or pathway that their identifiers have in BiGG, VMH, KEGG or MetaCyc, so a group may be only a fragment of its pathway.

1. rxn03012, EC 3.5.99.-
   L-2-Amino-6-oxopimelate → H2O + H+ + tetrahydrodipicolinate  (cytosol)

2. Succinyl-CoA:2,3,4,5-tetrahydropyridine-2,6-dicarboxylate N-succinyltransferase, EC 2.3.1.117
   CoA + N-Succinyl-L-2-amino-6-oxopimelate → H2O + Succinyl-CoA + tetrahydrodipicolinate  (cytosol)
   Genes: NELON_RS02520

3. N-Succinyl-LL-2,6-diaminoheptanedioate amidohydrolase, EC 3.5.1.18
   H2O + N-Succinyl-L-2,6-diaminopimelate ⇌ Succinate + LL-2,6-Diaminopimelate  (cytosol)
   Genes: NELON_RS09635

4. LL-2,6-Diaminoheptanedioate 2-epimerase, EC 5.1.1.7
   LL-2,6-Diaminopimelate ⇌ meso-2,6-Diaminopimelate  (cytosol)
   Genes: NELON_RS09005

5. UDP-N-acetylmuramoyl-L-alanyl-D-glutamate:(L)-meso-2,6-diaminoheptanedioate gamma-ligase (ADP-forming), EC 6.3.2.13
   ATP + meso-2,6-Diaminopimelate + UDP-N-acetylmuramoyl-L-alanyl-D-glutamate → ADP + Phosphate + H+ + UDP-N-acetylmuramoyl-L-alanyl-D-gamma-glutamyl-meso-2-6-diaminopimelate  (cytosol)
   Genes: NELON_RS02710

6. UDP-N-acetylmuramoyl-L-alanyl-D-glutamyl-meso-2,6-diaminoheptanedioate:D-alanyl-D-alanine ligase(ADP-forming), EC 6.3.2.10, 6.3.2.15
   ATP + Ala-Ala + UDP-N-acetylmuramoyl-L-alanyl-D-gamma-glutamyl-meso-2-6-diaminopimelate → ADP + Phosphate + H+ + UDP-N-acetylmuramoyl-L-alanyl-D-glutamyl-6-carboxy-L-lysyl-D-alanyl- D-alanine  (cytosol)

7. meso-2,6-diaminoheptanedioate carboxy-lyase (L-lysine-forming), EC 4.1.1.20
   H+ + meso-2,6-Diaminopimelate → CO2 + L-Lysine  (cytosol)
   Genes: NELON_RS00575

8. 2,3,4,5-Tetrahydrodipicolinate:NADP+ oxidoreductase, EC 1.3.1.26
   NADPH + H+ + Dihydrodipicolinate → NADP + tetrahydrodipicolinate  (cytosol)

Genes: NELON_RS09005, NELON_RS02710, NELON_RS00575, NELON_RS02520, NELON_RS09635

Subsystem: Lysine biosynthesis